Butanoate metabolism in Lacticaseibacillus paracasei subsp. paracasei Lpp120
Subsystem of Lactobacillus paracasei subsp. paracasei Lpp120 (Tjmoutinho/Lactobacillus), a genome-scale metabolic model of Lacticaseibacillus paracasei subsp. paracasei Lpp120. It holds 3 reactions and 3 genes.
The model file names no subsystems; reactions are grouped by the subsystem or pathway that their identifiers have in BiGG, VMH, KEGG or MetaCyc, so a group may be only a fragment of its pathway.

1. (R)-Acetoin racemase (rxn02115_c), EC 5.1.2.4
   ACTN ⇌ (S)-Acetoin  (cytosol)
   Genes: 1256223_._3_._peg_._1699

2. rxn02527 (rxn02527_c), EC 1.1.1.-
   NADH + H+ + Butanal ⇌ NAD + n-Butanol  (cytosol)
   Genes: 1256223_._3_._peg_._2602

3. Acetoacetate:CoA ligase (AMP-forming) (rxn00988_c), EC 6.2.1.16
   ATP + CoA + Acetoacetate → PPi + AMP + H+ + Acetoacetyl-CoA  (cytosol)
   Genes: 1256223_._3_._peg_._11

Genes: 1256223_._3_._peg_._1699, 1256223_._3_._peg_._2602, 1256223_._3_._peg_._11